AGORA 1.03 Listeria monocytogenes J0161, FSL R2-499: Nucleotide interconversion
Organism: Listeria monocytogenes J0161, FSL R2-499
61 reactions and 26 genes.

1. Adenylate Kinase (ADK1), EC 2.7.4.3
   AMP + ATP ⇌ 2 ADP  (cytosol)
   Genes: 393130.11.peg.2739

2. adenylate kinase (Inorganic triphosphate) (ADK2), EC 2.7.4.3
   AMP + triphosphate(5-) ⇌ ADP + Diphosphate  (cytosol)
   Genes: 393130.11.peg.2739

3. Adentylate Kinase (GTP) (ADK3), EC 2.7.4.10, 2.7.4.4
   AMP + GTP ⇌ ADP + GDP  (cytosol)
   Genes: 393130.11.peg.2739

4. Adenylate Cyclase (ADNCYC), EC 4.6.1.1
   ATP → 3,5-cyclic AMP(1-) + Diphosphate  (cytosol)
   Genes: 393130.11.peg.1016

5. ADPribose Diphosphatase (ADPRDP), EC 3.6.1.13
   ADPribose + H2O → AMP + 2 H+ + alpha-D-Ribose 5-phosphate  (cytosol)
   Genes: 393130.11.peg.2014 or 393130.11.peg.523

6. Adenylosuccinate Synthase (ADSS), EC 6.3.4.4
   L-aspartate(1-) + GTP + IMP → N6-(1,2-Dicarboxyethyl)-AMP + GDP + 2 H+ + phosphate  (cytosol)
   Genes: 393130.11.peg.64

7. 3, 5-Bisphosphate Nucleotidase (BPNT), EC 3.1.3.7, 3.1.3.97
   H2O + adenosine 3,5-bismonophosphate(4-) → AMP + phosphate  (cytosol)

8. ATPcytidine 5-Phosphotransferase (CYTDK1), EC 2.7.1.213, 2.7.1.48
   ATP + Cytidine → ADP + CMP + H+  (cytosol)
   Genes: 393130.11.peg.1544

9. cytidine kinase (GTP) (CYTDK2), EC 2.7.1.213, 2.7.1.48
   Cytidine + GTP → CMP + GDP + H+  (cytosol)
   Genes: 393130.11.peg.1544

10. Cytidylate Kinase (CMP) (CYTK1), EC 2.7.4.14, 2.7.4.25
   ATP + CMP ⇌ ADP + CDP  (cytosol)
   Genes: 393130.11.peg.1988

11. adenylate kinase (CTP) (ADK5)
   AMP + CTP ⇌ ADP + CDP  (cytosol)
   Genes: 393130.11.peg.2739

12. Nucleoside-Diphosphate Kinase (ATP:CDP) (NDPK3), EC 2.7.4.6
   ATP + CDP ⇌ ADP + CTP  (cytosol)
   Genes: 393130.11.peg.1977

13. ribonucleoside-triphosphate reductase (CTP) (RNTR3), EC 1.17.4.2
   CTP + Reduced thioredoxin → dCTP + H2O + Oxidized thioredoxin  (cytosol)
   Genes: 393130.11.peg.297

14. adenylate kinase (dCTP) (ADK8)
   AMP + dCTP ⇌ ADP + dCDP  (cytosol)
   Genes: 393130.11.peg.2739

15. Cytidylate Kinase (dCMP) (CYTK2), EC 2.7.4.13, 2.7.4.14, 2.7.4.25
   ATP + dCMP ⇌ ADP + dCDP  (cytosol)
   Genes: 393130.11.peg.1988

16. Nucleoside-Diphosphate Kinase (ATP:dCDP) (NDPK7), EC 2.7.4.6
   ATP + dCDP ⇌ ADP + dCTP  (cytosol)
   Genes: 393130.11.peg.1977

17. Ribonucleoside-Diphosphate Reductase (CDP) (RNDR3), EC 1.17.4.1
   CDP + Reduced thioredoxin → dCDP + H2O + Oxidized thioredoxin  (cytosol)
   Genes: 393130.11.peg.2207 or 393130.11.peg.2208

18. Deoxyuridine Kinase (ATP:Deoxyuridine) (DURIK1), EC 2.7.1.145, 2.7.1.21
   ATP + Deoxyuridine → ADP + dUMP + H+  (cytosol)
   Genes: 393130.11.peg.2608

19. Thymidylate Synthase (TMDS), EC 2.1.1.45
   dUMP + 5,10-Methylenetetrahydrofolate → 7,8-Dihydrofolate + dTMP  (cytosol)
   Genes: 393130.11.peg.1921

20. DTMP Kinase (DTMPK), EC 2.7.4.12, 2.7.4.13, 2.7.4.9
   ATP + dTMP → ADP + dTDP  (cytosol)
   Genes: 393130.11.peg.2825

21. adenylate kinase (dTTP) (ADK10)
   AMP + dTTP ⇌ ADP + dTDP  (cytosol)
   Genes: 393130.11.peg.2739

22. Nucleoside-Diphosphate Kinase (ATP:dTDP) (NDPK4), EC 2.7.4.6
   ATP + dTDP ⇌ ADP + dTTP  (cytosol)
   Genes: 393130.11.peg.1977

23. ATP:dUMP Phosphotransferase (URIDK3)
   ATP + dUMP ⇌ ADP + dUDP  (cytosol)
   Genes: 393130.11.peg.1358

24. adenylate kinase (dUTP) (ADK11)
   AMP + dUTP ⇌ ADP + dUDP  (cytosol)
   Genes: 393130.11.peg.2739

25. Nucleoside-Diphosphate Kinase (ATP:dUDP) (NDPK6), EC 2.7.4.6
   ATP + dUDP ⇌ ADP + dUTP  (cytosol)
   Genes: 393130.11.peg.1977

26. Deoxyuridine Phosphorylase (DURIPP), EC 2.4.2.1, 2.4.2.2, 2.4.2.3
   Deoxyuridine + phosphate ⇌ 2-Deoxy-D-ribose 1-phosphate + uracil  (cytosol)
   Genes: 393130.11.peg.2043 or (393130.11.peg.1903 or 393130.11.peg.2002)

27. IMP Dehydrogenase (IMPD), EC 1.1.1.205
   H2O + IMP + NAD+ → H+ + NADH + Xanthosine 5-phosphate  (cytosol)
   Genes: 393130.11.peg.145 or 393130.11.peg.2890

28. GMP Synthase (GMPS2), EC 6.3.5.2
   ATP + L-glutamine + H2O + Xanthosine 5-phosphate → AMP + L-glutamate(1-) + GMP + 2 H+ + Diphosphate  (cytosol)
   Genes: 393130.11.peg.1152

29. Guanylate Kinase (GMP:ATP) (GK1), EC 2.7.4.8
   ATP + GMP ⇌ ADP + GDP  (cytosol)
   Genes: 393130.11.peg.1874

30. guanylate kinase (GMPdATP) (GK2), EC 2.7.4.8
   dATP + GMP ⇌ dADP + GDP  (cytosol)
   Genes: 393130.11.peg.1874

31. adenylate kinase (dATP) (ADK7)
   AMP + dATP ⇌ ADP + dADP  (cytosol)
   Genes: 393130.11.peg.2739

32. Nucleoside-Diphosphate Kinase (ATP:dADP) (NDPK8), EC 2.7.4.6
   ATP + dADP ⇌ ADP + dATP  (cytosol)
   Genes: 393130.11.peg.1977

33. ATP:AMP Phosphotransferase Ec:2.7.4.11 (r0345)
   ATP + dAMP(2-) ⇌ ADP + dADP  (cytosol)
   Genes: 393130.11.peg.2739

34. 5-Nucleotidase (GMP) (NTD9), EC 3.1.3.5
   GMP + H2O → Guanosine + phosphate  (cytosol)
   Genes: 393130.11.peg.143

35. 5-Nucleotidase (XMP) (NTD10), EC 3.1.3.5
   H2O + Xanthosine 5-phosphate → phosphate + xanthosine  (cytosol)
   Genes: 393130.11.peg.143

36. Purine-Nucleoside Phosphorylase (Xanthosine) (PUNP7), EC 2.4.2.-, 2.4.2.1
   phosphate + xanthosine ⇌ alpha-D-Ribose 1-phosphate + Xanthine  (cytosol)
   Genes: 393130.11.peg.1903 or 393130.11.peg.2002

37. Purine-Nucleoside Phosphorylase (Adenosine) (PUNP1), EC 2.4.2.1
   Adenosine + phosphate ⇌ Adenine + alpha-D-Ribose 1-phosphate  (cytosol)
   Genes: 393130.11.peg.1903 or 393130.11.peg.2002

38. adenine deaminase (ADD), EC 3.5.4.2
   Adenine + H2O + H+ → Hypoxanthine + Ammonium  (cytosol)
   Genes: 393130.11.peg.1787

39. Nucleoside-Diphosphate Kinase (ATP:GDP) (NDPK1), EC 2.7.4.6
   ATP + GDP ⇌ ADP + GTP  (cytosol)
   Genes: 393130.11.peg.1977

40. Nucleoside-Diphosphate Kinase (ATP:UDP) (NDPK2), EC 2.7.4.6
   ATP + UDP ⇌ ADP + UTP  (cytosol)
   Genes: 393130.11.peg.1977

41. CTP Synthase (NH3) (CTPS1), EC 6.3.4.2
   ATP + Ammonium + UTP → ADP + CTP + 2 H+ + phosphate  (cytosol)
   Genes: 393130.11.peg.2623

42. UTPcytidine 5-phosphotransferase (CYTDK4)
   Cytidine + UTP → CMP + H+ + UDP  (cytosol)
   Genes: 393130.11.peg.1544

43. ribonucleoside-triphosphate reductase (UTP) (RNTR4), EC 1.17.4.2
   Reduced thioredoxin + UTP → dUTP + H2O + Oxidized thioredoxin  (cytosol)
   Genes: 393130.11.peg.297

44. Uridine triphosphate:AMP phosphotransferase (UTPATPT)
   AMP + UTP ⇌ ADP + UDP  (cytosol)
   Genes: 393130.11.peg.2739

45. 5-Nucleotidase (AMP) (NTD7), EC 3.1.3.5
   AMP + H2O → Adenosine + phosphate  (cytosol)
   Genes: 393130.11.peg.143

46. Ribonucleoside-Diphosphate Reductase (ADP) (RNDR1), EC 1.17.4.1
   ADP + Reduced thioredoxin → dADP + H2O + Oxidized thioredoxin  (cytosol)
   Genes: 393130.11.peg.2207 or 393130.11.peg.2208

47. Ribonucleoside-Diphosphate Reductase (GDP) (RNDR2), EC 1.17.4.1
   GDP + Reduced thioredoxin → dGDP + H2O + Oxidized thioredoxin  (cytosol)
   Genes: 393130.11.peg.2207 or 393130.11.peg.2208

48. adenylate kinase (dGTP) (ADK9)
   AMP + dGTP ⇌ ADP + dGDP  (cytosol)
   Genes: 393130.11.peg.2739

49. Deoxyguanylate Kinase (dGMP:ATP) (DGK1), EC 2.7.4.12, 2.7.4.13, 2.7.4.8
   ATP + dGMP ⇌ ADP + dGDP  (cytosol)
   Genes: 393130.11.peg.1874

50. Nucleoside-Diphosphate Kinase (ATP:dGDP) (NDPK5), EC 2.7.4.6
   ATP + dGDP ⇌ ADP + dGTP  (cytosol)
   Genes: 393130.11.peg.1977

51. Ribonucleoside-Diphosphate Reductase (UDP) (RNDR4), EC 1.17.4.1
   Reduced thioredoxin + UDP → dUDP + H2O + Oxidized thioredoxin  (cytosol)
   Genes: 393130.11.peg.2207 or 393130.11.peg.2208

52. ribonucleoside-triphosphate reductase (ATP) (RNTR1), EC 1.17.4.2
   ATP + Reduced thioredoxin → dATP + H2O + Oxidized thioredoxin  (cytosol)
   Genes: 393130.11.peg.297

53. ribonucleoside-triphosphate reductase (GTP) (RNTR2), EC 1.17.4.2
   GTP + Reduced thioredoxin → dGTP + H2O + Oxidized thioredoxin  (cytosol)
   Genes: 393130.11.peg.297

54. Thymidine Kinase (ATP:Thymidine) (TMDK1), EC 2.7.1.145, 2.7.1.21
   ATP + Thymidine → ADP + dTMP + H+  (cytosol)
   Genes: 393130.11.peg.2608

55. UMP Kinase (UMPK), EC 2.7.4.14, 2.7.4.22, 2.7.4.4
   ATP + UMP ⇌ ADP + UDP  (cytosol)
   Genes: 393130.11.peg.1358

56. ITPcytidine 5-phosphotransferase (CYTDK3)
   Cytidine + ITP(3-) → CMP + H+ + IDP(3-)  (cytosol)
   Genes: 393130.11.peg.1988

57. Nucleoside-Diphosphate Kinase (ATP:IDP) (NDPK9), EC 2.7.4.6
   ATP + IDP(3-) ⇌ ADP + ITP(3-)  (cytosol)
   Genes: 393130.11.peg.1977

58. Deoxyadenosine Kinase (DADNK), EC 2.7.1.145, 2.7.1.74, 2.7.1.76
   ATP + 2-deoxyadenosine → ADP + dAMP(2-) + H+  (cytosol)
   Genes: 393130.11.peg.1750 and 393130.11.peg.1750

59. 5-Nucleotidase (dAMP) (NTD6), EC 3.1.3.5, 3.1.3.89
   dAMP(2-) + H2O → 2-deoxyadenosine + phosphate  (cytosol)
   Genes: 393130.11.peg.143

60. 5-Nucleotidase (dGMP) (NTD8), EC 3.1.3.5, 3.1.3.89
   dGMP + H2O → Deoxyguanosine + phosphate  (cytosol)
   Genes: 393130.11.peg.143

61. ATP:Deoxyguanosine 5-Phosphotransferase (r0456)
   ATP + Deoxyguanosine → ADP + dGMP + H+  (cytosol)
   Genes: 393130.11.peg.1750 and 393130.11.peg.1750

Genes: 393130.11.peg.1787, 393130.11.peg.2739, 393130.11.peg.1016, 393130.11.peg.2014, 393130.11.peg.523, 393130.11.peg.64, 393130.11.peg.2623, 393130.11.peg.1544, 393130.11.peg.1988, 393130.11.peg.1750, 393130.11.peg.1874, 393130.11.peg.2825, 393130.11.peg.2608, 393130.11.peg.2043, 393130.11.peg.1903, 393130.11.peg.2002, 393130.11.peg.1152, 393130.11.peg.145, 393130.11.peg.2890, 393130.11.peg.1977, 393130.11.peg.143, 393130.11.peg.2207, 393130.11.peg.2208, 393130.11.peg.297, 393130.11.peg.1921, 393130.11.peg.1358